Histidine metabolism in an organism or community that the file does not name
Subsystem of PR_SR_Cellulose (itsamit/BovineGut), a genome-scale metabolic model of an organism or community that the file does not name. It holds 25 reactions and 24 genes.
The model file names no subsystems; reactions are grouped by the subsystem or pathway that their identifiers have in BiGG, VMH, KEGG or MetaCyc, so a group may be only a fragment of its pathway.

reaction | equation | compartment | EC | gene rule | PMID
rxn02320_c0sr: 5-Amino-2-oxopentanoate:2-oxoglutarate aminotransferase | 2-Oxoglutarate + L-histidinol-phosphate ⇌ imidazole acetol-phosphate + L-Glutamate | c0sr | 2.6.1.9 | (fig|6666666.1104745.peg.2516) and unknown gene | -
rxn01639_c0sr: N-Formimino-L-glutamate formiminohydrolase | L-Glutamate + Formamide → N-Formimino-L-glutamate + H2O | c0sr | 3.5.3.8 | fig|6666666.1104745.peg.1618 | -
rxn01641_c0sr: 5-Formiminotetrahydrofolate:L-glutamate N-formiminotransferase | 5-Formiminotetrahydrofolate + L-Glutamate ⇌ Tetrahydrofolate + N-Formimino-L-glutamate | c0sr | 2.1.2.5 | fig|6666666.1104745.peg.2441 | -
rxn00789_c0sr: 1 5 phospho D ribosyl ATP diphosphate phospho alpha D ribosyl transferase | ATP + PRPP → Phosphoribosyl-ATP + PPi + H+ | c0sr | 2.4.2.17 | unknown gene and (fig|6666666.1104745.peg.2520) | -
rxn02834_c0sr: Phosphoribosyl-ATP pyrophosphohydrolase | H2O + Phosphoribosyl-ATP → PPi + 2 H+ + Phosphoribosyl-AMP | c0sr | 3.6.1.31 | (fig|6666666.1104745.peg.387) and (fig|6666666.1104745.peg.387) | -
rxn02835_c0sr: 1-(5-phospho-D-ribosyl)-AMP 1,6-hydrolase | Phosphoribosyl-AMP + H2O ⇌ phosphoribosylformiminoaicar-phosphate | c0sr | 3.5.4.19 | (fig|6666666.1104745.peg.387) and (fig|6666666.1104745.peg.387) | -
rxn03175_c0sr: N 5 Phospho D ribosylformimino 5 amino 1 5 phospho D ribosyl 4 imidazolecarboxamide ketol isomerase | H+ + phosphoribosylformiminoaicar-phosphate ⇌ phosphoribulosylformimino-AICAR-phosphate | c0sr | 5.3.1.16 | fig|6666666.1104745.peg.2513 | -
rxn03135_c0sr: Imidazole-glycerol-3-phosphate synthase | L-Glutamine + phosphoribulosylformimino-AICAR-phosphate → D-erythro-imidazol-glycerol-phosphate + AICAR + L-Glutamate + 2 H+ | c0sr | 2.4.2.-, 4.1.3.-, 4.3.2.10 | unknown gene and (fig|6666666.1104745.peg.388) | -
rxn02473_c0sr: D-erythro-1-(Imidazol-4-yl)glycerol 3-phosphate hydro-lyase | D-erythro-imidazol-glycerol-phosphate → H2O + imidazole acetol-phosphate | c0sr | 4.2.1.19 | fig|6666666.1104745.peg.2515 or fig|6666666.1104745.peg.1330 | -
rxn02160_c0sr: L-Histidinol-phosphate phosphohydrolase | H2O + L-histidinol-phosphate → L-Histidinol + Phosphate | c0sr | 3.1.3.15 | fig|6666666.1104745.peg.2588 or fig|6666666.1104745.peg.127 | -
rxn02159_c0sr: L-Histidinol:NAD+ oxidoreductase | NAD + L-Histidinol ⇌ L-Histidinal + NADH + H+ | c0sr | 1.1.1.23 | fig|6666666.1104745.peg.2517 or fig|6666666.1104745.peg.2517 | -
rxn00863_c0sr: L-Histidinal:NAD+ oxidoreductase | H2O + NAD + L-Histidinal → L-Histidine + NADH + 2 H+ | c0sr | 1.1.1.23 | fig|6666666.1104745.peg.2517 or fig|6666666.1104745.peg.2517 | -
rxn00376_c0sr: N-Formyl-L-aspartate amidohydrolase | N-Formyl-L-aspartate + H2O ⇌ L-Aspartate + Formate | c0sr | 3.5.1.15, 3.5.1.8 | fig|6666666.1104745.peg.2776 or fig|6666666.1104745.peg.2492 or fig|6666666.1104745.peg.328 | -
rxn02320_c0pr: 5-Amino-2-oxopentanoate:2-oxoglutarate aminotransferase | 2-Oxoglutarate + L-histidinol-phosphate ⇌ imidazole acetol-phosphate + L-Glutamate | c0pr | 2.6.1.9 | fig|6666666.670881.peg.392 and fig|6666666.670881.peg.3043 | -
rxn01639_c0pr: N-Formimino-L-glutamate formiminohydrolase | L-Glutamate + Formamide → N-Formimino-L-glutamate + H2O | c0pr | 3.5.3.8 | fig|6666666.670881.peg.1799 | -
rxn01641_c0pr: 5-Formiminotetrahydrofolate:L-glutamate N-formiminotransferase | 5-Formiminotetrahydrofolate + L-Glutamate ⇌ Tetrahydrofolate + N-Formimino-L-glutamate | c0pr | 2.1.2.5 | fig|6666666.670881.peg.230 | -
rxn02160_c0pr: L-Histidinol-phosphate phosphohydrolase | H2O + L-histidinol-phosphate → L-Histidinol + Phosphate | c0pr | 3.1.3.15 | fig|6666666.670881.peg.463 | -
rxn02159_c0pr: L-Histidinol:NAD+ oxidoreductase | NAD + L-Histidinol ⇌ L-Histidinal + NADH + H+ | c0pr | 1.1.1.23 | fig|6666666.670881.peg.393 or fig|6666666.670881.peg.393 | -
rxn00863_c0pr: L-Histidinal:NAD+ oxidoreductase | H2O + NAD + L-Histidinal → L-Histidine + NADH + 2 H+ | c0pr | 1.1.1.23 | fig|6666666.670881.peg.393 or fig|6666666.670881.peg.393 | -
rxn00789_c0pr: 1 5 phospho D ribosyl ATP diphosphate phospho alpha D ribosyl transferase | PRPP + ATP → H+ + Phosphoribosyl-ATP + PPi | c0pr | 2.4.2.17 | unknown gene | -
rxn02834_c0pr: Phosphoribosyl-ATP pyrophosphohydrolase | Phosphoribosyl-ATP + H2O → PPi + 2 H+ + Phosphoribosyl-AMP | c0pr | 3.6.1.31 | fig|6666666.670881.peg.490 and fig|6666666.670881.peg.490 | -
rxn02835_c0pr: 1-(5-phospho-D-ribosyl)-AMP 1,6-hydrolase | Phosphoribosyl-AMP + H2O ⇌ phosphoribosylformiminoaicar-phosphate | c0pr | 3.5.4.19 | fig|6666666.670881.peg.490 and fig|6666666.670881.peg.490 | -
rxn03175_c0pr: N 5 Phospho D ribosylformimino 5 amino 1 5 phospho D ribosyl 4 imidazolecarboxamide ketol isomerase | H+ + phosphoribosylformiminoaicar-phosphate ⇌ phosphoribulosylformimino-AICAR-phosphate | c0pr | 5.3.1.16 | fig|6666666.670881.peg.492 | -
rxn03135_c0pr: Imidazole-glycerol-3-phosphate synthase | L-Glutamine + phosphoribulosylformimino-AICAR-phosphate → D-erythro-imidazol-glycerol-phosphate + AICAR + L-Glutamate + 2 H+ | c0pr | 2.4.2.-, 4.1.3.-, 4.3.2.10 | fig|6666666.670881.peg.491 and unknown gene | -
rxn02473_c0pr: D-erythro-1-(Imidazol-4-yl)glycerol 3-phosphate hydro-lyase | D-erythro-imidazol-glycerol-phosphate → H2O + imidazole acetol-phosphate | c0pr | 4.2.1.19 | fig|6666666.670881.peg.463 | -

Genes: fig|6666666.1104745.peg.2516, fig|6666666.1104745.peg.2520, fig|6666666.1104745.peg.2588, fig|6666666.1104745.peg.127, fig|6666666.1104745.peg.2517, fig|6666666.1104745.peg.387, fig|6666666.1104745.peg.2513, fig|6666666.1104745.peg.2776, fig|6666666.1104745.peg.2492, fig|6666666.1104745.peg.328, fig|6666666.1104745.peg.388, fig|6666666.1104745.peg.1618, fig|6666666.1104745.peg.2515, fig|6666666.1104745.peg.1330, fig|6666666.1104745.peg.2441, fig|6666666.670881.peg.392, fig|6666666.670881.peg.3043, fig|6666666.670881.peg.463, fig|6666666.670881.peg.393, fig|6666666.670881.peg.490, fig|6666666.670881.peg.492, fig|6666666.670881.peg.491, fig|6666666.670881.peg.1799, fig|6666666.670881.peg.230